One subsystem of 1193534.0 (lanl/friendlyNets), a genome-scale metabolic model of uncultured Flavonifractor sp.: 5 reactions and 5 genes.
The model file names no subsystems; reactions are grouped by the subsystem or pathway that their identifiers have in BiGG, VMH, KEGG or MetaCyc, so a group may be only a fragment of its pathway.

- D-Lyxulose + ATP → D-Xylulose5-phosphate + ADP + H+ in the cytosol. ATP:D-xylulose 5-phosphotransferase (EC 2.7.1.17), encoded by SCJ84169.1.
- D-Altronate → H2O + 2-keto-3-deoxygluconate in the cytosol. D-altronate hydro-lyase (2-dehydro-3-deoxy-D-gluconate-forming) (EC 4.2.1.7), encoded by SCJ09647.1.
- 2-keto-3-deoxygluconate + NAD ⇌ 2,5-Diketo-3-deoxy-D-gluconate + NADH + H+ in the cytosol. 2-Dehydro-3-deoxy-D-gluconate:NAD+ 5-oxidoreductase (EC 1.1.1.125, 1.1.1.127), encoded by SCJ09455.1.
- D-Mannonate + NAD ⇌ D-Fructuronate + NADH + H+ in the cytosol. D-Mannonate:NAD+ 5-oxidoreductase (EC 1.1.1.57), encoded by SCJ02180.1.
- D-Mannonate → H2O + 2-keto-3-deoxygluconate in the cytosol. D-mannonate hydro-lyase (EC 4.2.1.8), encoded by SCJ02212.1.

Subsystem: Pentose and glucuronate interconversions